AGORA2 Escherichia coli EC1862, a genome-scale metabolic model of Escherichia coli EC1862: subsystems with one or two reactions

Polycyclic aromatic hydrocarbon degradation
- 1-Hydroxy-2-naphthoate + 2 H+ + NADH + O2 -> 1,2-Naphthalenediol + CO2 + H2O + NAD+ in the cytosol. Salicylate hydroxylase (EC 1.14.13.1), encoded by WP_000170147.1.
- H+ + NADH + O2 + Salicylic acid, o-Hydroxybenzoic acid -> Catechol + CO2 + H2O + NAD+ in the cytosol. salicylate,NADH:oxygen oxidoreductase (1-hydroxylating, decarboxylating) (EC 1.14.13.1), encoded by WP_000170147.1.

Zeatin biosynthesis
- ATP + Dimethylallyl diphosphate + H+ <-> Isopentenyladenosine-5-triphosphate + Diphosphate in the cytosol. 2-Isopentenyl-diphosphate:ATP delta2-isopentenyltransferase, encoded by BE33_RS06600 or WP_000764731.1.
- ADP + Dimethylallyl diphosphate + H+ <-> Isopnetenyladenosine-5-diphosphate + Diphosphate in the cytosol. 2-Isopentenyl-diphosphate:ADP delta2-isopentenyltransferase, encoded by WP_000764731.1 or BE33_RS06600.

Toluene degradation
- (Hydroxymethylphenyl)succinyl-CoA + NAD+ <-> Benzoylsuccinyl-CoA + H+ + NADH in the cytosol. (3S)-3-Hydroxyacyl-CoA:NAD+ oxidoreductase, encoded by BE33_RS03115 or BE33_RS10870.
- 4-Methylmuconolactone <-> 3-Methylmuconolactone in the cytosol. 4-Carboxymethyl-4-methylbut-2-en-1,4-olide methylmutase, encoded by WP_001295318.1.

Carbon fixation pathways in prokaryotes
- 3-hydroxypropanoyl-CoA(4-) <-> H2O + acryloyl-CoA(4-) in the cytosol. 3-Hydroxypropionyl-CoA hydro-lyase, encoded by (BE33_RS03115 or BE33_RS10870) or (WP_001069467.1 or BE33_RS14155).

Glycine, serine and threonine metabolism
- 2-Aminobut-2-enoate + H2O <-> 2-Oxobutanoate + Ammonium in the cytosol. 2-Aminobut-2-enoate aminohydrolase (spontaneous), encoded by BE33_RS13640.

Atrazine degradation
- Biuret + H2O <-> Allophanate + Ammonium in the cytosol. biuret amidohydrolase, encoded by WP_000114984.1 or BE33_RS06135.
- Biuret + H2O + H+ <-> CO2 + Ammonium + Urea in the cytosol. Biuret amidohydrolase, encoded by WP_000114984.1 or BE33_RS06135.

Transport, extracellular
- Benzamide [extracellular space] <-> Benzamide [periplasm]. Benzamide diffusion extracellular to periplasm, no gene assigned.

C5-branched dibasic acid metabolism
- (3S)-Citryl-CoA <-> Acetyl-CoA + H+ + Oxaloacetate in the cytosol. (3S)-citryl-CoA oxaloacetate-lyase (acetyl-CoA-forming), encoded by BE33_RS18575 or WP_000478717.1.

Oxidative phosphorylation
- 2 Ferrocytochrome C + Hydrogen peroxide + 2 H+ -> 2 Ferricytochrome c + 2 H2O in the cytosol. Cytochrome c peroxidase (EC 1.11.1.5), encoded by WP_000784815.1.
- H2O + Diphosphate -> H+ + 2 phosphate in the cytosol. Inorganic Diphosphatase (EC 3.6.1.1), encoded by WP_000055075.1 or BE33_RS01155.

Steroid metabolism
- 25(S)-trihydroxycoprostanoyl-CoA + NAD+ <-> 3a,7a-Dihydroxy-5b-24-oxocholestanoyl-CoA + H+ + NADH in the cytosol. 3alpha,7alpha,24-trihydroxy-5beta-cholestanoyl-CoA oxidoreductase (NAD), encoded by BE33_RS03115 or BE33_RS10870.
- 11-deoxycorticosterone <-> 20-Hydroxy-3-oxopregn-4-en-21-al in the cytosol. 11-Deoxycorticosterone ketol-isomerase, encoded by BE33_RS08490 or WP_001033899.1.

Biosynthesis of siderophore group nonribosomal peptides
- H2O + Isochorismate -> 2,3-Dihydro-2,3-dihydroxybenzoate + Pyruvate in the cytosol. isochorismatase (EC 3.3.2.1), encoded by BE33_RS22110 or WP_000891621.1.
- 2,3-Dihydro-2,3-dihydroxybenzoate + NAD+ <-> 2,3-Dihydroxybenzoate + H+ + NADH in the cytosol. 2,3-dihydro-2,3-dihydroxybenzoate dehydrogenase (EC 1.3.1.28), encoded by BE33_RS22105.

Polyketide sugar unit biosynthesis
- CDP-4-dehydro-3-6-dideoxy-D-glucose + H2O + NAD+ <-> CDP-4-dehydro-6-deoxy-D-glucose + H+ + NADH in the cytosol. CDP-4-dehydro-3,6-dideoxy-D-glucose:NAD+ 3-oxydoreductase, encoded by WP_000643340.1 or WP_000667043.1.
- CDP-4-dehydro-3-6-dideoxy-D-glucose + H2O + NADP+ <-> CDP-4-dehydro-6-deoxy-D-glucose + H+ + NADPH in the cytosol. CDP-4-dehydro-3,6-dideoxy-D-glucose:NADP+ 3-oxydoreductase, encoded by WP_000667043.1 or WP_000643340.1.

Nicotine degradation
- 2,3-Dimethylmalate <-> Propionate + Pyruvate in the cytosol. 2,3-Dimethylmalate pyruvate-lyase, encoded by WP_000640002.1.

Diterpenoid biosynthesis
- 2-Oxoglutarate + Gibberellin A9 + O2 <-> CO2 + Gibberellin A4 + Succinate in the cytosol. (Gibberellin-9),2-oxoglutarate:oxygen oxidoreductase (3beta-hydroxylating), encoded by WP_000004024.1.
- 2-Oxoglutarate + Gibberellin 20 + O2 -> CO2 + Gibberellin 1 + Succinate in the cytosol. (Gibberellin-20),2-oxoglutarate:oxygen oxidoreductase (3beta-hydroxylating), encoded by WP_000004024.1.

Heparan sulfate degradation
- H2O + Lactulose -> D-Fructose + D-Galactose in the cytosol. B-galactosidase (Lactulose), encoded by 1005547.3.364_12.peg or 1005547.3.3773_12.peg.

tRNA Charging
- L-Glutamyl-tRNA(Glu) + H+ + NADPH -> L-Glutamate 1-semialdehyde + NADP+ + tRNA (Glu) in the cytosol. glutamyl-tRNA reductase (EC 1.2.1.70), encoded by BE33_RS17565 or WP_001299679.1.
- ATP + L-glutamate + tRNA (Glu) -> AMP + L-Glutamyl-tRNA(Glu) + Diphosphate in the cytosol. Glutamyl-tRNA synthetase (EC 6.1.1.17), encoded by BE33_RS10275.

Glycosphingolipid metabolism
- gibberellin A1(1-) + H2O -> GA2 + D-Galactose in the cytosol. Beta-Galactosidase (EC 3.2.1.23), encoded by BE33_RS23270 or WP_000177947.1.

Arachidonic acid metabolism
- 5(S)-HPETE(1-) + 2 Reduced glutathione -> 5(S)-HETE + Oxidized glutathione + H2O in the cytosol. Glutathione Peroxidase (EC 1.11.1.9), encoded by BE33_RS14860 or WP_001154193.1.

Bile acid synthesis
- 3a,7a-Dihydroxy-5b-24-oxocholestanoyl-CoA + CoA -> chenodeoxycholoyl coenzyme a + Propanoyl-CoA in the cytosol. Propanoyl Coenzyme A C-Acyltransferase cytosolic, encoded by BE33_RS23280 or WP_001301800.1.
- NAD+ + 5beta-cholestane-3alpha,7alpha,26-triol <-> H+ + NADH + 3alpha,7alpha-dihydroxy-5beta-cholestan-26-al in the cytosol. Alcohol Dehydrogenase Bile Acid Biosynthesis, encoded by BE33_RS23355 or BE33_RS16150 or BE33_RS04550 or BE33_RS17420 or BE33_RS00990.

Histone phosphorylation
- Protein serine <-> [Protein]-D-serine in the cytosol. [Protein]-L-serine epimerase, encoded by BE33_RS02495 or WP_000201819.1.
- ATP + Protein histidine -> ADP + H+ + Protein N-pros-phosphohistidine in the cytosol. ATP:protein-L-histidine N(pi)-phosphotransferase, encoded by BE33_RS11080 or BE33_RS06900 or WP_000095707.1.

Limonene and pinene degradation
- cis-2-Methyl-5-isopropylhexa-2,5-dienal + H2O + NAD+ <-> cis-2-Methyl-5-isopropylhexa-2,5-dienoic acid + 2 H+ + NADH in the cytosol. cis-2-Methyl-5-isopropylhexa-2,5-dienal dehydrogenase, encoded by WP_000799956.1 or BE33_RS05510.
- H2O + NAD+ + trans-2-Methyl-5-isopropylhexa-2,5-dienal <-> 2 H+ + NADH + trans-2-Methyl-5-isopropylhexa-2,5-dienoic acid in the cytosol. trans-2-Methyl-5-isopropylhexa-2,5-dienal dehydrogenase, encoded by WP_000799956.1 or BE33_RS05510.

D-Arginine and D-ornithine metabolism
- Ornithine <-> D-ornithinium(1+) in the cytosol. Ornithine racemase, encoded by BE33_RS03115 or BE33_RS10870.

Cyanoamino acid metabolism
- (Z)-Phenylacetaldehyde oxime <-> Benzyl cyanide + H2O in the cytosol. (Z)-phenylacetaldehyde-oxime hydro-lyase, encoded by BE33_RS17630 or BE33_RS02015.

CoA catabolism
- H2O + pantetheine -> cysteaminium + (R)-Pantothenate in the cytosol. (R)-Pantetheine Amidohydrolase (EC 3.5.1.92), encoded by BE33_RS14700 or WP_000368529.1.
- N-[(R)-pantothenoyl]-L-cysteinate + ATP <-> N-((R)-4-Phosphopantothenoyl)-L-cysteine + ADP + H+ in the cytosol. ATP:Pantothenate 4-Phosphotransferase (EC 2.7.1.33), encoded by BE33_RS02480.

Lipoate metabolism
- ATP + Lipoate <-> lipoyl-AMP(1-) + Diphosphate in the cytosol. RE1944 (EC 2.3.1.65), encoded by BE33_RS32805.

Isoquinoline alkaloid biosynthesis
- 1,2-Dehydroreticulinium + NADPH <-> NADP+ + (R)-Reticuline in the cytosol. (R)-reticuline:NADP+ oxidoreductase, encoded by BE33_RS04980 or WP_001143832.1.
- S-Adenosyl-L-methionine + Phospholipid olefinic fatty acid <-> S-Adenosyl-L-homocysteine + H+ + Phospholipid methylene fatty acid in the cytosol. S-Adenosyl-L-methionine:unsaturated-phospholipid methyltransferase, encoded by BE33_RS03170.

Carbon fixation in photosynthetic organisms
- H2O + Sedoheptulose 1,7-bisphosphate -> phosphate + Sedoheptulose 7-phosphate in the cytosol. Sedoheptulose 1,7-bisphosphate 1-phosphohydrolase, encoded by BE33_RS12770.

Selenoamino acid metabolism
- H2O + Se-Adenosylselenohomocysteine -> Adenosine + Selenohomocysteine in the cytosol. Se-Adenosylselenohomocysteine Hydrolase (EC 3.3.1.1), encoded by WP_000891621.1.
- ATP + H2O + Selenide -> AMP + phosphate + Selenophosphate in the cytosol. Selenophosphate Synthase (EC 2.7.9.3), encoded by BE33_RS14600 or (WP_001302096.1 or WP_000371930.1).